Cardiolipin Biosynthesis CL(16:0/16:1(9Z)/20:4(5Z,8Z,11Z,14Z)/22:0) (SMP0098385, PW099408)

Organism: Drosophila melanogaster
Category: Metabolic

Summary
Cardiolipin (CL) is an important component of the inner mitochondrial membrane where it constitutes about 20% of the total lipid composition. It is essential for the optimal function of numerous enzymes that are involved in mitochondrial energy metabolism (Wikipedia). Cardiolipin biosynthesis occurs mainly in the mitochondria, but there also exists an alternative synthesis route for CDP-diacylglycerol that takes place in the endoplasmic reticulum. This second route may supplement this pathway. All membrane-localized enzymes are coloured dark green in the image. First, dihydroxyacetone phosphate (or glycerone phosphate) from glycolysis is used by the cytosolic enzyme glycerol-3-phosphate dehydrogenase [NAD(+)] to synthesize sn-glycerol 3-phosphate. Second, the mitochondrial outer membrane enzyme glycerol-3-phosphate acyltransferase esterifies an acyl-group to the sn-1 position of sn-glycerol 3-phosphate to form 1-acyl-sn-glycerol 3-phosphate (lysophosphatidic acid or LPA). Third, the enzyme 1-acyl-sn-glycerol-3-phosphate acyltransferase converts LPA into phosphatidic acid (PA or 1,2-diacyl-sn-glycerol 3-phosphate) by esterifying an acyl-group to the sn-2 position of the glycerol backbone. PA is then transferred to the inner mitochondrial membrane to continue cardiolipin synthesis. Fourth, magnesium-dependent phosphatidate cytidylyltransferase catalyzes the conversion of PA into CDP-diacylglycerol. Fifth, CDP-diacylglycerol--glycerol-3-phosphate 3-phosphatidyltransferase synthesizes phosphatidylglycerophosphate (PGP). Sixth, phosphatidylglycerophosphatase and protein-tyrosine phosphatase dephosphorylates PGP to form phosphatidylglycerol (PG). Last, cardiolipin synthase catalyzes the synthesis of cardiolipin by transferring a phosphatidyl group from a second CDP-diacylglycerol to PG. It requires a divalent metal cation cofactor.

Reactions
1. NADH + Dihydroxyacetone phosphate + Hydrogen Ion => NAD + Glycerol 3-phosphate; enzyme: Glycerol-3-phosphate dehydrogenase [NAD(+)], cytoplasmic (Gpdh)
2. Palmityl-CoA + Glycerol 3-phosphate => Coenzyme A + LPA(16:0/0:0); enzyme: BcDNA.GH07066 (mino)
3. LPA(16:0/0:0) + Palmitoleyl-CoA => Coenzyme A + PA(16:0/16:1(9Z)); enzyme: 1-acyl-sn-glycerol-3-phosphate acyltransferase (Agpat1)
4. Transport: PA(16:0/16:1(9Z)) [Mitochondrial Outer Membrane] => PA(16:0/16:1(9Z)) [Mitochondrial Inner Membrane]
5. Cytidine triphosphate + PA(16:0/16:1(9Z)) => CDP-DG(16:0/16:1(9Z)) + Pyrophosphate; enzyme: Phosphatidate cytidylyltransferase (CdsA-RA); EC 2.7.7.41
6. CDP-DG(16:0/16:1(9Z)) + Glycerol 3-phosphate => PGP(16:0/16:1(9Z)) + Cytidine monophosphate; enzyme: CDP-diacylglycerol--glycerol-3-phosphate 3-phosphatidyltransferase (PL D); EC 2.7.8.5
7. PGP(16:0/16:1(9Z)) + Water => PG(16:0/16:1(9Z)) + Phosphate; enzyme: Phosphatidylglycerophosphatase and protein-tyrosine phosphatase 1 (PTPMT1)
8. PG(16:0/16:1(9Z)) + CDP-DG(20:4(5Z,8Z,11Z,14Z)/22:0) => Cytidine monophosphate + CL(16:0/16:1(9Z)/20:4(5Z,8Z,11Z,14Z)/22:0); enzyme: Probable cardiolipin synthase (CMP-forming) (CLS)

Linked pathways
Glycolysis via Dihydroxyacetone phosphate

Proteins
Phosphatidate cytidylyltransferase (CdsA-RA, B6IDT4); BcDNA.GH07066 (mino, Q9Y137); 1-acyl-sn-glycerol-3-phosphate acyltransferase (Agpat1, Q9VYJ4); Glycerol-3-phosphate dehydrogenase [NAD(+)], cytoplasmic (Gpdh, Q9VML0); CDP-diacylglycerol--glycerol-3-phosphate 3-phosphatidyltransferase (PL D, Q9VE36); Phosphatidylglycerophosphatase and protein-tyrosine phosphatase 1 (PTPMT1, Q9VCI6); Probable cardiolipin synthase (CMP-forming) (CLS, Q9VBN4)

Metabolites
CDP-DG(16:0/16:1(9Z)); CDP-DG(20:4(5Z,8Z,11Z,14Z)/22:0); CL(16:0/16:1(9Z)/20:4(5Z,8Z,11Z,14Z)/22:0); Coenzyme A; Cytidine monophosphate; Cytidine triphosphate; Dihydroxyacetone phosphate; Glycerol 3-phosphate; Hydrogen Ion; LPA(16:0/0:0); NAD; NADH; PA(16:0/16:1(9Z)); PG(16:0/16:1(9Z)); PGP(16:0/16:1(9Z)); Palmitoleyl-CoA; Palmityl-CoA; Phosphate; Pyrophosphate; Water